O-glycan degradation in Moraxella catarrhalis 46P47B1
Subsystem of AGORA2 Moraxella catarrhalis 46P47B1, a genome-scale metabolic model of Moraxella catarrhalis 46P47B1, version 2.01. It holds 4 reactions and 1 gene.
Reactions are grouped by the subsystem they have in other AGORA2 strains.

1. GD1b synthase
   CMP-N-acetyl-beta-neuraminate(2-) + ganglioside GM1 <=> CMP + GD1b + H+  (cytoplasm)
   Genes: E9M_RS01575

2. GD2 synthase
   N-Acetyl-D-galactosaminyl-1,4-beta-N-acetylneuraminyl-2,3-alpha-D- galactosyl-1,4-beta-D-glucosylceramide + CMP-N-acetyl-beta-neuraminate(2-) <=> CMP + GD2 + H+  (cytoplasm)
   Genes: E9M_RS01575

3. GQ1 synthase
   CMP-N-acetyl-beta-neuraminate(2-) + GT1a <=> CMP + GQ1 + H+  (cytoplasm)
   Genes: E9M_RS01575

4. GT1b synthase
   CMP-N-acetyl-beta-neuraminate(2-) + N-acetylneuraminosyl-D-galactosyl-N-acetyl-D-galactosaminyl-(N-acetylneuraminosyl)-D-galactosyl-D-glucosylceramide dianion <=> CMP + GT1b + H+  (cytoplasm)
   Genes: E9M_RS01575